Glycine, serine and threonine metabolism in an organism or community that the file does not name
Subsystem of target_model_Cluster14_nrps (kaist-sbml/gem), a genome-scale metabolic model of an organism or community that the file does not name. It holds 5 reactions and 6 genes.

1. S-aminomethyldihydrolipoylprotein:(6S)-tetrahydrofolate aminomethyltransferase (ammonia-forming)
   dihydrolipoylprotein + 5,10-Methylenetetrahydrofolate + Ammonium <=> 5,6,7,8-Tetrahydrofolate + S(8)-aminomethyldihydrolipoylprotein  (cytoplasm)
   Genes: XNR_RS16560

2. rxn12191
   Betaine aldehyde + H+ + Nicotinamide adenine dinucleotide phosphate - reduced <=> Nicotinamide adenine dinucleotide phosphate + Choline  (cytoplasm)
   Genes: XNR_RS12315 or XNR_RS28890

3. choline dehydrogenase
   Nicotinamide adenine dinucleotide - reduced + H+ + Betaine aldehyde <=> Nicotinamide adenine dinucleotide + Choline  (cytoplasm)
   Genes: XNR_RS12315 or XNR_RS28890

4. Ectoine hydro-lyase
   H2O + ectoine zwitterion <=> N(4)-acetyl-L-2,4-diaminobutyric acid zwitterion  (cytoplasm)
   Genes: XNR_RS24565

5. acetyl-CoA:L-2,4-diaminobutanoate N4-acetyltransferase
   N(4)-acetyl-L-2,4-diaminobutyric acid zwitterion + H+ + Coenzyme A <=> Acetyl-CoA + L-2,4-diazaniumylbutyrate  (cytoplasm)
   Genes: XNR_RS24575 or XNR_RS12455